One subsystem of reduced_model_S5 (LewisLabUCSD/iCHO3K), a genome-scale metabolic model of an organism or community that the file does not name: 38 reactions and 39 genes.

1. ATP/AMP transport, peroxisomal
   atp c10h12n5o13p3 [cytosol] + amp c10h12n5o7p [peroxisome] <-> amp c10h12n5o7p [cytosol] + atp c10h12n5o13p3 [peroxisome]
   Genes: Slc25a17

2. EC 4.6.1.2 guanylate cyclase
   gtp c10h12n5o14p3 <-> diphosphate + 3',5'-cyclic gmp  (nucleus)
   Genes: LOC100755503 or LOC100760728 or (Gucy1a1 and Gucy1b1) or Npr1 or Npr2

3. Adenosine 5-monophosphate phosphohydrolase (mitochondrial), EC 3.1.3.5
   h2o + amp c10h12n5o7p -> phosphate + adenosine  (mitochondrion)
   Genes: Nt5c2 or Nt5c1a or Nt5c3a or Nt5c or Nt5e or Nt5c1b or Nt5m

4. 2',3'-Cyclic AMP 3'-nucleotidohydrolase (lysosomal)
   h2o + 2',3'-Cyclic AMP -> H+ + 3'-amp(2-)  (lysosome)
   Genes: Cnp

5. 3'-nucleotidase (AMP), lysosome, EC 3.1.3.6
   h2o + 3'-amp(2-) -> phosphate + adenosine  (lysosome)
   Genes: Acp2 or Acp3 or Acp6 or Acp5 or Acp4

6. Adenosine deaminase, EC 3.5.4.4
   H+ + h2o + adenosine -> ammonium + inosine  (cytosol)
   Genes: Ada

7. purine-nucleoside phosphorylase (Inosine), EC 2.4.2.1, 2.4.2.15
   phosphate + inosine <-> alpha-d-ribose 1-phosphate + hypoxanthine  (cytosol)
   Genes: Pnp

8. purine-nucleoside phosphorylase (Deoxyinosine), EC 2.4.2.1, 2.4.2.4
   phosphate + deoxyinosine <-> 2-deoxy-d-ribose 1-phosphate + hypoxanthine  (cytosol)
   Genes: Pnp

9. purine-nucleoside phosphorylase (Deoxyadenosine), EC 2.4.2.1
   phosphate + deoxyadenosine <-> adenine + 2-deoxy-d-ribose 1-phosphate  (cytosol)
   Genes: Pnp

10. purine-nucleoside phosphorylase (Deoxyguanosine), EC 2.4.2.1, 2.4.2.4
   phosphate + deoxyguanosine <-> 2-deoxy-d-ribose 1-phosphate + guanine  (cytosol)
   Genes: Pnp

11. purine-nucleoside phosphorylase (Guanosine), EC 2.4.2.1, 2.4.2.15
   phosphate + guanosine <-> alpha-d-ribose 1-phosphate + guanine  (cytosol)
   Genes: Pnp

12. xanthine oxidase (hypoxanthine), EC 1.17.3.2
   h2o + o2 + hypoxanthine -> hydrogen peroxide + xanthine  (cytosol)
   Genes: Xdh

13. xanthine dehydrogenase, EC 1.17.1.4
   h2o + NAD+ + xanthine -> H+ + NADH + urate c5h4n4o3  (cytosol)
   Genes: Xdh

14. RE2888
   hydrogen peroxide + urate c5h4n4o3 <-> urea ch4n2o + alloxan  (cytosol)
   Genes: Tpo or Prdx6

15. xanthine  oxidase, EC 1.17.3.2
   h2o + o2 + xanthine -> hydrogen peroxide + urate c5h4n4o3  (cytosol)
   Genes: Xdh

16. Adenosine deaminase, extracellular, EC 3.5.4.4
   H+ + h2o + adenosine -> ammonium + inosine  (extracellular space)
   Genes: Ada

17. glutamine phosphoribosyldiphosphate amidotransferase, EC 2.4.2.14
   h2o + l-glutamine + 5-phospho-alpha-d-ribose 1-diphosphate -> diphosphate + l-glutamate(1-) + 5-phospho-beta-d-ribosylamine  (cytosol)
   Genes: Ppat

18. phosphoribosylglycinamide synthase, EC 6.3.4.13
   atp c10h12n5o13p3 + glycine + 5-phospho-beta-d-ribosylamine -> H+ + phosphate + adp c10h12n5o10p2 + n1-(5-phospho-d-ribosyl)glycinamide  (cytosol)
   Genes: Gart

19. phosphoribosylglycinamide formyltransferase, EC 2.1.2.2
   10-formyltetrahydrofolate + n1-(5-phospho-d-ribosyl)glycinamide -> H+ + 5,6,7,8-tetrahydrofolate + n2-formyl-n1-(5-phospho-d-ribosyl)glycinamide  (cytosol)
   Genes: Gart

20. phosphoribosylformylglycinamidine synthase, EC 6.3.5.3
   atp c10h12n5o13p3 + h2o + l-glutamine + n2-formyl-n1-(5-phospho-d-ribosyl)glycinamide -> H+ + l-glutamate(1-) + phosphate + adp c10h12n5o10p2 + 2-(formamido)-n1-(5-phospho-d-ribosyl)acetamidine  (cytosol)
   Genes: Pfas

21. 2-(Formamido)-N1-(5-phosphoribosyl)acetamidine cyclo-ligase (ADP-forming) Purine metabolism EC:6.3.3.1
   atp c10h12n5o13p3 + 2-(formamido)-n1-(5-phospho-d-ribosyl)acetamidine -> 2 H+ + phosphate + adp c10h12n5o10p2 + 5-amino-1-(5-phospho-d-ribosyl)imidazole  (cytosol)
   Genes: Gart

22. phosphoribosylaminoimidazole carboxylase, EC 4.1.1.21
   co2 + 5-amino-1-(5-phospho-d-ribosyl)imidazole <-> H+ + 5-amino-1-(5-phospho-d-ribosyl)imidazole-4-carboxylate  (cytosol)
   Genes: Paics

23. phosphoribosylaminoimidazolesuccinocarboxamide synthase
   l-aspartate(1-) + atp c10h12n5o13p3 + 5-amino-1-(5-phospho-d-ribosyl)imidazole-4-carboxylate <-> H+ + phosphate + adp c10h12n5o10p2 + (s)-2-[5-amino-1-(5-phospho-d-ribosyl)imidazole-4-carboxamido]succinate  (cytosol)
   Genes: Paics

24. adenylosuccinate lyase
   (s)-2-[5-amino-1-(5-phospho-d-ribosyl)imidazole-4-carboxamido]succinate -> fumarate + 5-amino-1-(5-phospho-d-ribosyl)imidazole-4-carboxamide  (cytosol)
   Genes: Adsl

25. phosphoribosylaminoimidazolecarboxamide formyltransferase, EC 2.1.2.3
   5-amino-1-(5-phospho-d-ribosyl)imidazole-4-carboxamide + 10-formyltetrahydrofolate <-> 5,6,7,8-tetrahydrofolate + 5-formamido-1-(5-phospho-d-ribosyl)imidazole-4-carboxamide  (cytosol)
   Genes: Atic

26. IMP cyclohydrolase, EC 2.1.2.3, 3.5.4.10
   5-formamido-1-(5-phospho-d-ribosyl)imidazole-4-carboxamide -> h2o + imp c10h11n4o8p  (cytosol)
   Genes: Atic

27. 5'-nucleotidase (IMP), EC 3.1.3.5, 3.1.3.99
   h2o + imp c10h11n4o8p -> phosphate + inosine  (cytosol)
   Genes: Nt5c2 or Nt5c1b or Nt5c1a or Nt5c3a or Nt5e

28. NADH:Guanosine-5-Phosphate Oxidoreductase (Deaminating)
   ammonium + NADP+ + imp c10h11n4o8p <-> 2 H+ + NADPH + gmp c10h12n5o8p  (cytosol)
   Genes: Gmpr2 or Gmpr

29. 5'-nucleotidase (dAMP), lysosome, EC 3.1.3.5, 3.1.3.89
   h2o + damp(2-) -> phosphate + 2-deoxyadenosine  (lysosome)
   Genes: Acp2 or Acp3 or Acp6 or Acp5

30. 5'-nucleotidase (AMP), lysosome, EC 3.1.3.5
   h2o + amp c10h12n5o7p -> phosphate + adenosine  (lysosome)
   Genes: Acp2 or Acp3 or Acp6 or Acp5

31. 5'-nucleotidase (dGMP), lysosomal, EC 3.1.3.5, 3.1.3.89
   h2o + DGMP -> phosphate + deoxyguanosine  (lysosome)
   Genes: Acp2 or Acp3 or Acp6 or Acp5

32. 5'-nucleotidase (GMP), lysosome, EC 3.1.3.5
   h2o + gmp c10h12n5o8p -> phosphate + guanosine  (lysosome)
   Genes: Acp2 or Acp3 or Acp6 or Acp5

33. Pyrophosphate phosphohydrolase EC:3.6.1.1
   h2o + diphosphate -> H+ + 2 phosphate  (peroxisome)
   Genes: Ppa1 or Lhpp or LOC100756805

34. AMP:pyrophosphate phosphoribosyltransferase Purine metabolism EC:2.4.2.7, EC 2.4.2.8
   diphosphate + amp c10h12n5o7p <-> adenine + 5-phospho-alpha-d-ribose 1-diphosphate  (extracellular space)
   Genes: Hprt1 and Aprt

35. Guanosine 5-triphosphate pyrophosphohydrolase Purine metabolism EC:3.6.1.19
   h2o + gtp c10h12n5o14p3 -> H+ + diphosphate + gmp c10h12n5o8p  (cytosol)
   Genes: Itpa

36. xanthine oxidase, EC 1.17.3.2
   h2o + o2 + hypoxanthine -> hydrogen peroxide + xanthine  (peroxisome)
   Genes: Xdh

37. xanthine dehydrogenase, peroxisomal, EC 1.17.1.4
   h2o + NAD+ + xanthine -> H+ + NADH + urate c5h4n4o3  (peroxisome)
   Genes: Xdh

38. xanthine oxidase,peroxisomal, EC 1.17.3.2
   h2o + o2 + xanthine -> hydrogen peroxide + urate c5h4n4o3  (peroxisome)
   Genes: Xdh

Genes: Slc25a17, LOC100755503, LOC100760728, Gucy1a1, Gucy1b1, Npr1, Npr2, Gart, Nt5c2, Nt5c1a, Nt5c3a, Nt5c, Nt5e, Nt5c1b, Nt5m, Cnp, Acp2, Acp3, Acp6, Acp5, Acp4, Ada, Adsl, Atic, Paics, Ppat, Pfas, Pnp, Ppa1, Lhpp, LOC100756805, Hprt1, Aprt, Itpa, Gmpr2, Gmpr, Tpo, Prdx6, Xdh

Subsystem: PURINE METABOLISM